AGORA2 Escherichia coli 5 2239: Fluorobenzoate degradation
Organism: Escherichia coli 5 2239
3 reactions and 1 gene.

1. 3-fluorocyclohexadiene-cis,cis-1,2-diol-1-carboxylate:NAD+oxidoreductase (decarboxylating) (3FCHDCOR)
   3-Fluorocyclohexadiene-cis,cis-1,2-diol-1-carboxylate + NAD+ -> 3-Fluorocatechol + CO2 + NADH  (cytosol)
   Genes: WP_000347633.1

2. 4-fluorocyclohexadiene-cis,cis-1,2-diol-1-carboxylate:NAD+oxidoreductase (decarboxylating) (4FCHDCOR)
   4-Fluorocyclohexadiene-cis,cis-1,2-diol-1-carboxylate + NAD+ <-> 4-Fluorocatechol + CO2 + NADH  (cytosol)
   Genes: WP_000347633.1

3. 5-Fluorocyclohexadiene-cis,cis-1,2-diol-1-carboxylate:NAD+oxidoreductase (decarboxylating) (5FCHDCOR)
   5-Fluorocyclohexadiene-cis,cis-1,2-diol-1-carboxylate + NAD+ <-> 4-Fluorocatechol + CO2 + NADH  (cytosol)
   Genes: WP_000347633.1